One subsystem of AGORA 1.03 Bifidobacterium longum longum ATCC 55813, a genome-scale metabolic model of Bifidobacterium longum longum ATCC 55813: 3 reactions and 3 genes.

reaction | equation | compartment | EC | gene rule | PMID
2-Oxobutanoate formate lyase | 2-Oxobutanoate + CoA => Formate + Propanoyl-CoA | cytosol | 2.3.1, 2.3.1.54 | 548480.3.peg.425 | -
Phosphate acetyltransferase | phosphate + Propanoyl-CoA => CoA + Propanoyl phosphate | cytosol | 2.3.1.222, 2.3.1.8 | 548480.3.peg.447 | -
Propionate kinase | ADP + Propanoyl phosphate <=> ATP + propionate | cytosol | 2.7.2.15 | 548480.3.peg.448 | -

Genes: 548480.3.peg.425, 548480.3.peg.448, 548480.3.peg.447

Subsystem: Propanoate metabolism